Pathway: Metabolic pathways - Takifugu rubripes (torafugu) (part 4 of 13)
KEGG pathway tru01100
Organism: Takifugu rubripes (torafugu) (Eukaryotes > Animals > Fishes > other Teleostei)
Projected from a reference pathway through KEGG orthologs, so not all of it need apply to this organism.

C21-Steroid hormone biosynthesis, progesterone => cortisol/cortisone (module M00109, complete in this genome):
1. Progesterone <=> 17alpha-Hydroxyprogesterone. Progesterone + [Reduced NADPH---hemoprotein reductase] + Oxygen <=> 17alpha-Hydroxyprogesterone + [Oxidized NADPH---hemoprotein reductase] + H2O (R02211, EC 1.14.14.19). Catalysed by steroid 17alpha-monooxygenase / 17alpha-hydroxyprogesterone deacetylase: cyp17a2, cyp17a1.
2. 17alpha-Hydroxyprogesterone <=> 11-Deoxycortisol. 17alpha-Hydroxyprogesterone + [Reduced NADPH---hemoprotein reductase] + Oxygen <=> 11-Deoxycortisol + [Oxidized NADPH---hemoprotein reductase] + H2O (R03326, EC 1.14.14.16). Catalysed by steroid 21-monooxygenase: cyp21a2 (101065814).
3. 11-Deoxycortisol <=> Cortisol. 11-Deoxycortisol + 2 Reduced ferredoxin + Oxygen + 2 H+ <=> Cortisol + 2 Oxidized ferredoxin + H2O (R02843, EC 1.14.15.4). Catalysed by steroid 11beta-monooxygenase: cyp11c1 (101075863).
4. Cortisol <=> Cortisone. Cortisol + NAD+ <=> Cortisone + NADH + H+ (R02834, EC 1.1.1.-). Catalysed by corticosteroid 11-beta-dehydrogenase isozyme 2: hsd11b2 (101064958). Alternatively: Cortisol + NADP+ <=> Cortisone + NADPH + H+ (R02836, EC 1.1.1.146). Catalysed by corticosteroid 11-beta-dehydrogenase isozyme 1: hsd11b1la (101065468).

Urea cycle (module M00029, complete in this genome):
1. Ammonia <=> Carbamoyl phosphate. 2 ATP + Ammonia + CO2 + H2O <=> 2 ADP + Orthophosphate + Carbamoyl phosphate (R00149, EC 6.3.4.16). Catalysed by carbamoyl-phosphate synthase (ammonia): cps1 (101074466).
2. Carbamoyl phosphate + L-Ornithine <=> L-Citrulline. Carbamoyl phosphate + L-Ornithine <=> Orthophosphate + L-Citrulline (R01398, EC 2.1.3.3). Catalysed by ornithine carbamoyltransferase: 101072009, 101077608.
3. L-Citrulline + L-Aspartate <=> N-(L-Arginino)succinate. ATP + L-Citrulline + L-Aspartate <=> AMP + Diphosphate + N-(L-Arginino)succinate (R01954, EC 6.3.4.5). Catalysed by argininosuccinate synthase: ass1 (101075810).
4. N-(L-Arginino)succinate <=> L-Arginine + Fumarate. N-(L-Arginino)succinate <=> Fumarate + L-Arginine (R01086, EC 4.3.2.1). Catalysed by argininosuccinate lyase: asl (101064485).
5. L-Arginine <=> L-Ornithine + Urea. L-Arginine + H2O <=> L-Ornithine + Urea (R00551, EC 3.5.3.1). Catalysed by arginase: arg2 (101070711), arg1 (101071490).

Guanine ribonucleotide biosynthesis, IMP => GDP,GTP (module M00050, complete in this genome):
1. IMP <=> Xanthosine 5'-phosphate. IMP + NAD+ + H2O <=> Xanthosine 5'-phosphate + NADH + H+ (R01130, EC 1.1.1.205). Catalysed by IMP dehydrogenase: impdh2 (101063415), impdh1a (101063650), impdh1b (101063819).
2. Xanthosine 5'-phosphate <=> GMP. ATP + Xanthosine 5'-phosphate + Ammonia <=> AMP + Diphosphate + GMP (R01230, EC 6.3.5.2). Catalysed by GMP synthase (glutamine-hydrolysing): gmps (101074576). Alternatively: ATP + Xanthosine 5'-phosphate + L-Glutamine + H2O <=> AMP + Diphosphate + GMP + L-Glutamate (R01231, EC 6.3.5.2). Catalysed by GMP synthase (glutamine-hydrolysing): gmps.
3. GMP <=> GDP. ATP + GMP <=> ADP + GDP (R00332, EC 2.7.4.8). Catalysed by guanylate kinase: guk1a (101072732), guk1b (101075329).
4. GDP <=> GTP. ATP + GDP <=> ADP + GTP (R00330, EC 2.7.4.6). Catalysed by nucleoside-diphosphate kinase: nme7, 101061815, nme3, nme6, 101067543, nme4, 101077527, 115249957; adenylate/nucleoside-diphosphate kinase: ak9, 115252941.

Pyrimidine ribonucleotide biosynthesis, UMP => UDP/UTP,CDP/CTP (module M00052, complete in this genome):
1. UMP <=> UDP. ATP + UMP <=> ADP + UDP (R00158, EC 2.7.4.14). Catalysed by UMP-CMP kinase: cmpk1 (101065612); UMP-CMP kinase 2, mitochondrial: cmpk2 (101074244).
2. UDP <=> UTP. ATP + UDP <=> ADP + UTP (R00156, EC 2.7.4.6). Catalysed by nucleoside-diphosphate kinase: nme7, 101061815, nme3, nme6, 101067543, nme4, 101077527, 115249957; adenylate/nucleoside-diphosphate kinase: ak9, 115252941.
3. UTP <=> CTP. ATP + UTP + Ammonia <=> ADP + Orthophosphate + CTP (R00571, EC 6.3.4.2). Catalysed by CTP synthase: 101069012, ctps1a (101070525), 115250550, 115250551. Alternatively: ATP + UTP + L-Glutamine + H2O <=> ADP + Orthophosphate + CTP + L-Glutamate (R00573, EC 6.3.4.2). Catalysed by CTP synthase: 101069012, ctps1a, 115250550, 115250551.
4. CTP <=> CDP. ATP + CDP <=> ADP + CTP (R00570, EC 2.7.4.6). Catalysed by nucleoside-diphosphate kinase: nme7, 101061815, nme3, nme6, 101067543, nme4, 101077527, 115249957; adenylate/nucleoside-diphosphate kinase: ak9, 115252941.

C1-unit interconversion, eukaryotes (module M00141, complete in this genome):
1. Tetrahydrofolate <=> 5,10-Methylenetetrahydrofolate. 5,10-Methylenetetrahydrofolate + Glycine + H2O <=> Tetrahydrofolate + L-Serine (R00945, EC 2.1.2.1). Catalysed by glycine hydroxymethyltransferase: 101061908, shmt2 (101067349), shmt1 (101070792).
2. 5,10-Methylenetetrahydrofolate <=> 5,10-Methenyltetrahydrofolate. 5,10-Methylenetetrahydrofolate + NADP+ <=> 5,10-Methenyltetrahydrofolate + NADPH (R01220, EC 1.5.1.5). Catalysed by methylenetetrahydrofolate dehydrogenase (NADP+) / methenyltetrahydrofolate cyclohydrolase / formyltetrahydrofolate synthetase: mthfd1b (101079275). Alternatively: 5,10-Methylenetetrahydrofolate + NAD+ <=> 5,10-Methenyltetrahydrofolate + NADH (R01218, EC 1.5.1.15). Catalysed by methylenetetrahydrofolate dehydrogenase(NAD+) / 5,10-methenyltetrahydrofolate cyclohydrolase: mthfd2l (101066384), mthfd2 (101073406).
3. 5,10-Methenyltetrahydrofolate <=> 10-Formyltetrahydrofolate. 5,10-Methenyltetrahydrofolate + H2O <=> 10-Formyltetrahydrofolate + H+ (R01655, EC 3.5.4.9). Catalysed by methylenetetrahydrofolate dehydrogenase (NADP+) / methenyltetrahydrofolate cyclohydrolase / formyltetrahydrofolate synthetase: mthfd1b; methylenetetrahydrofolate dehydrogenase(NAD+) / 5,10-methenyltetrahydrofolate cyclohydrolase: mthfd2l, mthfd2.
4. 10-Formyltetrahydrofolate <=> Tetrahydrofolate. Tetrahydrofolate + Formate + ATP <=> ADP + Orthophosphate + 10-Formyltetrahydrofolate (R00943, EC 6.3.4.3). Catalysed by methylenetetrahydrofolate dehydrogenase (NADP+) / methenyltetrahydrofolate cyclohydrolase / formyltetrahydrofolate synthetase: mthfd1b; monofunctional C1-tetrahydrofolate synthase, mitochondrial: mthfd1l (101064259).

Catecholamine biosynthesis, tyrosine => dopamine => noradrenaline => adrenaline (module M00042, complete in this genome):
1. L-Tyrosine <=> 3,4-Dihydroxy-L-phenylalanine. L-Tyrosine + Oxygen <=> 3,4-Dihydroxy-L-phenylalanine + H2O (R00731, EC 1.14.18.1). Catalysed by tyrosinase: tyr (101064772), 101080145. Alternatively: Tetrahydrobiopterin + L-Tyrosine + Oxygen <=> 3,4-Dihydroxy-L-phenylalanine + Dihydrobiopterin + H2O (R01815, EC 1.14.16.2). Catalysed by tyrosine 3-monooxygenase: th (101078018), th2 (446095).
2. 3,4-Dihydroxy-L-phenylalanine <=> Dopamine. 3,4-Dihydroxy-L-phenylalanine <=> Dopamine + CO2 (R02080, EC 4.1.1.28). Catalysed by aromatic-L-amino-acid/L-tryptophan decarboxylase: ddc (101070663).
3. Dopamine <=> L-Noradrenaline. Dopamine + 2 Ascorbate + Oxygen <=> L-Noradrenaline + 2 Monodehydroascorbate + H2O (R02535, EC 1.14.17.1). Catalysed by dopamine beta-monooxygenase: dbh (101066621).
4. L-Noradrenaline <=> L-Adrenaline. S-Adenosyl-L-methionine + L-Noradrenaline <=> S-Adenosyl-L-homocysteine + L-Adrenaline (R02533, EC 2.1.1.28). Catalysed by phenylethanolamine N-methyltransferase: pnmt (101068284).

Coenzyme A biosynthesis, pantothenate => CoA (module M00120, complete in this genome):
1. Pantothenate <=> D-4'-Phosphopantothenate. ATP + Pantothenate <=> ADP + D-4'-Phosphopantothenate (R03018, EC 2.7.1.33). Catalysed by type II pantothenate kinase: pank1a (115249552).
2. D-4'-Phosphopantothenate <=> (R)-4'-Phosphopantothenoyl-L-cysteine. ATP + D-4'-Phosphopantothenate + L-Cysteine <=> AMP + Diphosphate + (R)-4'-Phosphopantothenoyl-L-cysteine (R04230, EC 6.3.2.51). Catalysed by phosphopantothenate---cysteine ligase (ATP): ppcs (101077805).
3. (R)-4'-Phosphopantothenoyl-L-cysteine <=> Pantetheine 4'-phosphate. (R)-4'-Phosphopantothenoyl-L-cysteine <=> Pantetheine 4'-phosphate + CO2 (R03269, EC 4.1.1.36). Catalysed by phosphopantothenoylcysteine decarboxylase: ppcdc (101071511).
4. Pantetheine 4'-phosphate <=> Dephospho-CoA. ATP + Pantetheine 4'-phosphate <=> Diphosphate + Dephospho-CoA (R03035, EC 2.7.7.3). Catalysed by phosphopantetheine adenylyltransferase / dephospho-CoA kinase: coasy (101061926).
5. Dephospho-CoA <=> CoA. ATP + Dephospho-CoA <=> ADP + CoA (R00130, EC 2.7.1.24). Catalysed by dephospho-CoA kinase: dcakd (101066995); phosphopantetheine adenylyltransferase / dephospho-CoA kinase: coasy.

Sphingosine biosynthesis (module M00099, complete in this genome):
1. Palmitoyl-CoA <=> 3-Dehydrosphinganine. Palmitoyl-CoA + L-Serine <=> 3-Dehydrosphinganine + CoA + CO2 (R01281, EC 2.3.1.50). Catalysed by serine palmitoyltransferase: sptlc2b (101061430), sptlc3 (101068684), 101069659, sptlc1 (101076263).
2. 3-Dehydrosphinganine <=> Sphinganine. Sphinganine + NADP+ <=> 3-Dehydrosphinganine + NADPH + H+ (R02978, EC 1.1.1.102). Catalysed by 3-dehydrosphinganine reductase: kdsr (101069480).
3. Sphinganine <=> Dihydroceramide. Acyl-CoA + Sphinganine <=> CoA + Dihydroceramide (R06517, EC 2.3.1.291, 2.3.1.297, 2.3.1.298, 2.3.1.299). Catalysed by sphingoid base N-stearoyltransferase: cers1 (101079773); sphingoid base N-palmitoyltransferase: cers5 (101069548), cers6 (101069883), 105416273; very-long-chain ceramide synthase: cers4a (101062351), 101067286, cers2b (101073186), cers2a (101079149); very-long-chain ceramide synthase / ultra-long-chain ceramide synthase: cers3b (101066117).
4. Dihydroceramide <=> N-Acylsphingosine. Dihydroceramide + 2 Ferrocytochrome b5 + Oxygen + 2 H+ <=> N-Acylsphingosine + 2 Ferricytochrome b5 + 2 H2O (R06519, EC 1.14.19.17). Catalysed by sphingolipid 4-desaturase/C4-monooxygenase: degs2 (101071715), 101072518, 115249571.
5. N-Acylsphingosine <=> Sphingosine. N-Acylsphingosine + H2O <=> Fatty acid + Sphingosine (R01494, EC 3.5.1.23). Catalysed by alkaline ceramidase: acer1 (101069568), acer2 (101077052); acid ceramidase: asah1b (101065149); neutral ceramidase: asah2 (101072604).

N-glycan precursor trimming (module M00073, complete in this genome):
1. (Glc)3 (GlcNAc)2 (Man)9 (Asn)1 <=> (Glc)2 (GlcNAc)2 (Man)9 (Asn)1. H2O + G00009 <=> beta-D-Glucose + G00171 (R05979, EC 3.2.1.106). Catalysed by mannosyl-oligosaccharide glucosidase: mogs (101061971).
2. (Glc)2 (GlcNAc)2 (Man)9 (Asn)1 <=> (Glc)1 (GlcNAc)2 (Man)9 (Asn)1. H2O + G00171 <=> D-Glucose + G00010 (R05980, EC 3.2.1.207). Catalysed by mannosyl-oligosaccharide alpha-1,3-glucosidase: ganabb (101062108).
3. (Glc)1 (GlcNAc)2 (Man)9 (Asn)1 <=> (GlcNAc)2 (Man)9 (Asn)1. H2O + G00010 <=> D-Glucose + G00011 (R05981, EC 3.2.1.207). Catalysed by mannosyl-oligosaccharide alpha-1,3-glucosidase: ganabb.
4. (GlcNAc)2 (Man)9 (Asn)1 <=> (GlcNAc)2 (Man)8 (Asn)1. H2O + G00011 <=> D-Mannose + G10694 (R06722, EC 3.2.1.209). Catalysed by endoplasmic reticulum Man9GlcNAc2 1,2-alpha-mannosidase: man1b1a (101072461), man1b1b (105418968).
5. (GlcNAc)2 (Man)8 (Asn)1 <=> (GlcNAc)2 (Man)5 (Asn)1. G10694 + 3 H2O <=> G00012 + 3 D-Mannose (R12479, EC 3.2.1.113). Catalysed by mannosyl-oligosaccharide alpha-1,2-mannosidase: 101064343, 101068067, man1a2 (101071492).

Keratan sulfate degradation (module M00079, complete in this genome):
1. Keratan sulfate <=> (Gal)2 (GlcNAc)2 (S)3. Reaction R07805. No gene is listed for this step.
2. (Gal)2 (GlcNAc)2 (S)3 <=> (Gal)2 (GlcNAc)2 (S)2. G01945 + H2O <=> G01977 + Sulfate (R07806, EC 3.1.6.4). Catalysed by N-acetylgalactosamine-6-sulfatase: galns (101062701).
3. (Gal)2 (GlcNAc)2 (S)2 <=> (Gal)1 (GlcNAc)2 (S)2. G01977 + H2O <=> G13073 + D-Galactose (R07807, EC 3.2.1.23). Catalysed by beta-galactosidase: glb1 (101062290).
4. (Gal)1 (GlcNAc)2 (S)2 <=> (Gal)1 (GlcNAc)2 (S)1. G13073 + H2O <=> G13074 + Sulfate (R07808, EC 3.1.6.14). Catalysed by N-acetylglucosamine-6-sulfatase: gnsb, gnsa.
5. (Gal)1 (GlcNAc)2 (S)1 <=> (Gal)1 (GlcNAc)1 (S)1. G13074 + H2O <=> G01391 + N-Acetyl-D-glucosamine (R07809, EC 3.2.1.52). Catalysed by hexosaminidase: hexb (101067014).
Alternative to steps 4-5: (Gal)1 (GlcNAc)2 (S)2 <=> (Gal)1 (GlcNAc)1 (S)1. G13073 + H2O <=> G01391 + N-Acetyl-D-glucosamine 6-sulfate (R07810, EC 3.2.1.52). Catalysed by hexosaminidase: hexb.

Molybdenum cofactor biosynthesis, GTP => molybdenum cofactor (module M00880, complete in this genome):
1. GTP <=> (8S)-3',8-Cyclo-7,8-dihydroguanosine 5'-triphosphate. GTP + S-Adenosyl-L-methionine + Reduced acceptor <=> (8S)-3',8-Cyclo-7,8-dihydroguanosine 5'-triphosphate + 5'-Deoxyadenosine + L-Methionine + Acceptor (R09394, EC 4.1.99.22). Catalysed by GTP 3',8-cyclase / cyclic pyranopterin monophosphate synthase: mocs1 (101066636).
2. (8S)-3',8-Cyclo-7,8-dihydroguanosine 5'-triphosphate <=> Precursor Z. (8S)-3',8-Cyclo-7,8-dihydroguanosine 5'-triphosphate + H2O <=> Precursor Z + Diphosphate (R11372, EC 4.6.1.17). Catalysed by GTP 3',8-cyclase / cyclic pyranopterin monophosphate synthase: mocs1.
3. Precursor Z <=> Molybdopterin. Precursor Z + 2 Thiocarboxy-[sulfur-carrier protein] <=> Molybdopterin + 2 Sulfur-carrier protein (R09395, EC 2.8.1.12). Catalysed by molybdopterin synthase catalytic subunit: 101077173.
4. Molybdopterin <=> Adenylated molybdopterin. ATP + Molybdopterin <=> Diphosphate + Adenylated molybdopterin (R09726, EC 2.7.7.75). Catalysed by gephyrin: 101062745, gphnb (101076138).
5. Adenylated molybdopterin <=> Molybdoenzyme molybdenum cofactor. Adenylated molybdopterin + Molybdate <=> Molybdoenzyme molybdenum cofactor + AMP + H2O (R09735, EC 2.10.1.1). Catalysed by gephyrin: 101062745, gphnb.

Guanine ribonucleotide degradation, GMP => Urate (module M00959, complete in this genome):
1. GMP <=> Guanosine. GMP + H2O <=> Guanosine + Orthophosphate (R01227, EC 3.1.3.5). Catalysed by 5'-nucleotidase: nt5c1aa, nt5c2b, 101069542, nt5c2l1, 101074245, 101074469, nt5m, 101078071, 105416930, 115246782, 115246783, 115246785, nt5c2a; 5'-nucleotidase: 101065733, 101077797.
2. Guanosine <=> Guanine. Guanosine + Orthophosphate <=> Guanine + alpha-D-Ribose 1-phosphate (R02147, EC 2.4.2.1). Catalysed by purine-nucleoside phosphorylase: pnp5a, pnp4a, pnp5b; purine-nucleoside/S-methyl-5'-thioadenosine phosphorylase / adenosine deaminase: lacc1.
3. Guanine <=> Xanthine. Guanine + H2O <=> Xanthine + Ammonia (R01676, EC 3.5.4.3). Catalysed by guanine deaminase: gda (101071312).
4. Xanthine <=> Urate. Reaction R02103 (xdh), as in step 7 of module M00958. Alternatively: Reaction R02107 (xdh), as in step 7 of module M00958.

Thyroid hormone biosynthesis, tyrosine => triiodothyronine/thyroxine (module M00043, complete in this genome):
1. L-Tyrosine <=> 3-Iodo-L-tyrosine. Hydroiodic acid + 3-Iodo-L-tyrosine <=> Iodine + L-Tyrosine (R03539, EC 1.11.1.8). Catalysed by thyroid peroxidase: epx (101062981), 101079869, 115247027.
2. 3-Iodo-L-tyrosine <=> 3,5-Diiodo-L-tyrosine. Hydroiodic acid + 3,5-Diiodo-L-tyrosine <=> 3-Iodo-L-tyrosine + Iodine (R03973, EC 1.11.1.8). Catalysed by thyroid peroxidase: epx, 101079869, 115247027.
3. 3,5-Diiodo-L-tyrosine <=> Triiodothyronine. 3-Iodo-L-tyrosine + 3,5-Diiodo-L-tyrosine + Hydrogen peroxide <=> Triiodothyronine + Dehydroalanine + 2 H2O (R03953, EC 1.11.1.8). Catalysed by thyroid peroxidase: epx, 101079869, 115247027.
4. From the product of step 2: 3,5-Diiodo-L-tyrosine <=> Thyroxine. 2 3,5-Diiodo-L-tyrosine + Hydrogen peroxide <=> Thyroxine + Dehydroalanine + 2 H2O (R03208, EC 1.11.1.8). Catalysed by thyroid peroxidase: epx, 101079869, 115247027.

Methionine degradation (module M00035, complete in this genome):
1. L-Methionine <=> S-Adenosyl-L-methionine. Reaction R00177 (mat2aa, mat2al, 101068960, mat2b, mat2ab, mat1a), as in step 1 of module M00034.
2. S-Adenosyl-L-methionine <=> S-Adenosyl-L-homocysteine. S-Adenosyl-L-methionine + DNA cytosine <=> S-Adenosyl-L-homocysteine + 5-Methylcytosine in DNA (R04858, EC 2.1.1.37). Catalysed by DNA (cytosine-5)-methyltransferase 1: dnmt1 (101063571); DNA (cytosine-5)-methyltransferase 3: 101063003, 101077240.
3. S-Adenosyl-L-homocysteine <=> L-Homocysteine. S-Adenosyl-L-homocysteine + H2O <=> Adenosine + L-Homocysteine (R00192, EC 3.13.2.1). Catalysed by adenosylhomocysteinase: 101063462, ahcyl1 (101068220), ahcy (101073096), 101076394, ahcyl2b (101080071).
4. L-Serine + L-Homocysteine <=> L-Cystathionine. L-Serine + L-Homocysteine <=> L-Cystathionine + H2O (R01290, EC 4.2.1.22). Catalysed by cystathionine beta-synthase: cbsb (101070644), cbsa (101076573).

Adenine ribonucleotide biosynthesis, IMP => ADP,ATP (module M00049, complete in this genome):
1. IMP <=> N6-(1,2-Dicarboxyethyl)-AMP. GTP + IMP + L-Aspartate <=> GDP + Orthophosphate + N6-(1,2-Dicarboxyethyl)-AMP (R01135, EC 6.3.4.4). Catalysed by adenylosuccinate synthase: adss1 (101061401), adss2l (101070372), adss2 (101074177).
2. N6-(1,2-Dicarboxyethyl)-AMP <=> AMP. N6-(1,2-Dicarboxyethyl)-AMP <=> Fumarate + AMP (R01083, EC 4.3.2.2). Catalysed by adenylosuccinate lyase: adsl.
3. AMP => ADP. ATP + AMP <=> 2 ADP (R00127, EC 2.7.4.3). Catalysed by adenylate kinase: ak1 (101064020), ak8 (101064054), ak4 (101072279), ak5 (101073637), ak7b (101073867), ak2 (101078661), 101079691; adenylate kinase: ak6 (101067640); adenylate/nucleoside-diphosphate kinase: ak9, 115252941. Alternatively: Nucleoside triphosphate + AMP <=> NDP + ADP (R00333, EC 2.7.4.10). Catalysed by nucleoside-triphosphate--adenylate kinase: ak3 (101068198).
4. ADP <=> ATP. ATP + NDP <=> ADP + Nucleoside triphosphate (R00331, EC 2.7.4.6). Catalysed by nucleoside-diphosphate kinase: nme7, 101061815, nme3, nme6, 101067543, nme4, 101077527, 115249957; adenylate/nucleoside-diphosphate kinase: ak9, 115252941.

Inositol phosphate metabolism, PI=> PIP2 => Ins(1,4,5)P3 => Ins(1,3,4,5)P4 (module M00130, complete in this genome):
1. 1-Phosphatidyl-D-myo-inositol <=> 1-Phosphatidyl-1D-myo-inositol 4-phosphate. ATP + 1-Phosphatidyl-D-myo-inositol <=> ADP + 1-Phosphatidyl-1D-myo-inositol 4-phosphate (R03361, EC 2.7.1.67). Catalysed by phosphatidylinositol 4-kinase A: pi4kaa (101069738), pi4kab (101074153); phosphatidylinositol 4-kinase type 2: pi4k2a (101070834), pi4k2b (101076368); phosphatidylinositol 4-kinase B: 101070216, pi4kb (101078308).
2. 1-Phosphatidyl-1D-myo-inositol 4-phosphate <=> 1-Phosphatidyl-D-myo-inositol 4,5-bisphosphate. ATP + 1-Phosphatidyl-1D-myo-inositol 4-phosphate <=> ADP + 1-Phosphatidyl-D-myo-inositol 4,5-bisphosphate (R03469, EC 2.7.1.68). Catalysed by 1-phosphatidylinositol-4-phosphate 5-kinase: pip5k1ab (101064094), pip5k1ca (101070929), 101071396, pip5k1bb (101073318), 101075087, pip5k1ba (101076264); phosphatidylinositol-4-phosphate 5-kinase-like protein 1: pip5kl1 (101066872).
3. 1-Phosphatidyl-D-myo-inositol 4,5-bisphosphate <=> D-myo-Inositol 1,4,5-trisphosphate. 1-Phosphatidyl-D-myo-inositol 4,5-bisphosphate + H2O <=> D-myo-Inositol 1,4,5-trisphosphate + 1,2-Diacyl-sn-glycerol (R03435, EC 3.1.4.11). Catalysed by phosphatidylinositol phospholipase C, gamma-1: 101065481, plcg1 (101069039); phosphatidylinositol phospholipase C, delta: plcd1a (101062624), 101066005, plcd3a (101076189), plcd4a (101077179), 101078575; phosphatidylinositol phospholipase C, beta: plcb1l (101065367), plcb1 (101069591), plcb3 (101073102), plcb2 (101076025), plcb4b (101078708), 115250847; phosphatidylinositol phospholipase C, gamma-2: plcg2 (101072923); phosphatidylinositol phospholipase C, epsilon: plce1 (101065955); phosphatidylinositol phospholipase C, zeta: plcz1 (100533176); phosphatidylinositol phospholipase C, eta: plch2a (101061761), plch1 (101071670), plch2b (101076439).
4. D-myo-Inositol 1,4,5-trisphosphate <=> 1D-myo-Inositol 1,3,4,5-tetrakisphosphate. ATP + D-myo-Inositol 1,4,5-trisphosphate <=> ADP + 1D-myo-Inositol 1,3,4,5-tetrakisphosphate (R03433, EC 2.7.1.127). Catalysed by 1D-myo-inositol-triphosphate 3-kinase: itpka (101061932), itpkcb (101066433), itpkca (101066441), itpkb (101066895).

Inositol phosphate metabolism, Ins(1,3,4,5)P4 => Ins(1,3,4)P3 => myo-inositol (module M00131, complete in this genome):
1. 1D-myo-Inositol 1,3,4,5-tetrakisphosphate <=> 1D-myo-Inositol 1,3,4-trisphosphate. 1D-myo-Inositol 1,3,4,5-tetrakisphosphate + H2O <=> 1D-myo-Inositol 1,3,4-trisphosphate + Orthophosphate (R03430, EC 3.1.3.56). Catalysed by inositol polyphosphate 5-phosphatase INPP5A: inpp5l (101070549), inpp5a (101075361); inositol polyphosphate 5-phosphatase INPP5J/K: 101066042, inpp5jb (101070552), inpp5ja (101071038), inpp5kb (101077228).
2. 1D-myo-Inositol 1,3,4-trisphosphate <=> D-myo-Inositol 3,4-bisphosphate. 1D-myo-Inositol 1,3,4-trisphosphate + H2O <=> D-myo-Inositol 3,4-bisphosphate + Orthophosphate (R03427, EC 3.1.3.57). Catalysed by inositol polyphosphate 1-phosphatase: inpp1 (101068265).
3. D-myo-Inositol 3,4-bisphosphate <=> 1D-myo-Inositol 3-phosphate. D-myo-Inositol 3,4-bisphosphate + H2O <=> 1D-myo-Inositol 3-phosphate + Orthophosphate (R04372, EC 3.1.3.66). Catalysed by inositol polyphosphate-4-phosphatase: inpp4aa (101062964), inpp4ab (101072250), inpp4b (101078785).
4. 1D-myo-Inositol 3-phosphate <=> myo-Inositol. 1D-myo-Inositol 3-phosphate + H2O <=> myo-Inositol + Orthophosphate (R01187, EC 3.1.3.25). Catalysed by myo-inositol-1(or 4)-monophosphatase: 101065850, 101071543, 101071990, 101076241, 115246443, 115248617.

Glycosaminoglycan biosynthesis, linkage tetrasaccharide (module M00057, complete in this genome):
1. [Protein]-L-serine <=> (Xyl)1 (Ser)1. UDP-D-xylose + [Protein]-L-serine <=> UDP + G00154 (R05925, EC 2.4.2.26). Catalysed by protein xylosyltransferase: xylt2 (101063640), 101066747, xylt1 (101067123).
2. (Xyl)1 (Ser)1 <=> (Gal)1 (Xyl)1 (Ser)1. UDP-D-galactose + G00154 <=> UDP + G00155 (R05926, EC 2.4.1.133). Catalysed by xylosylprotein 4-beta-galactosyltransferase: b4galt7 (778009).
3. (Gal)1 (Xyl)1 (Ser)1 <=> (Gal)2 (Xyl)1 (Ser)1. UDP-D-galactose + G00155 <=> UDP + G00156 (R05927, EC 2.4.1.134). Catalysed by galactosylxylosylprotein 3-beta-galactosyltransferase: b3galt6 (777996).
4. (Gal)2 (Xyl)1 (Ser)1 <=> (Gal)2 (GlcA)1 (Xyl)1 (Ser)1. UDP-D-glucuronate + G00156 <=> UDP + G00157 (R05928, EC 2.4.1.135). Catalysed by galactosylgalactosylxylosylprotein 3-beta-glucuronosyltransferase 3: b3gat3 (654312).

Melatonin biosynthesis, animals, tryptophan => serotonin => melatonin (module M00037, complete in this genome):
1. L-Tryptophan <=> 5-Hydroxy-L-tryptophan. Tetrahydrobiopterin + L-Tryptophan + Oxygen <=> 5-Hydroxy-L-tryptophan + Dihydrobiopterin + H2O (R01814, EC 1.14.16.4). Catalysed by tryptophan 5-monooxygenase: tph1a (446047), tph2 (446048).
2. 5-Hydroxy-L-tryptophan <=> Serotonin. 5-Hydroxy-L-tryptophan <=> Serotonin + CO2 (R02701, EC 4.1.1.28). Catalysed by aromatic-L-amino-acid/L-tryptophan decarboxylase: ddc.
3. Serotonin <=> N-Acetylserotonin. Acetyl-CoA + Serotonin <=> CoA + N-Acetylserotonin (R02911, EC 2.3.1.87). Catalysed by arylalkylamine N-acetyltransferase: aanat2 (101065059), aanat1 (101069944), 101071652.
4. N-Acetylserotonin <=> Melatonin. S-Adenosyl-L-methionine + N-Acetylserotonin <=> S-Adenosyl-L-homocysteine + Melatonin (R03130, EC 2.1.1.4). Catalysed by acetylserotonin O-methyltransferase: asmt (101072678), asmt2 (101079954).

Histidine degradation, histidine => N-formiminoglutamate => glutamate (module M00045, complete in this genome):
1. L-Histidine <=> Urocanate. L-Histidine <=> Urocanate + Ammonia (R01168, EC 4.3.1.3). Catalysed by histidine ammonia-lyase: hal (101071208).
2. Urocanate <=> 4-Imidazolone-5-propanoate. 4-Imidazolone-5-propanoate <=> Urocanate + H2O (R02914, EC 4.2.1.49). Catalysed by urocanate hydratase: uroc1 (101061370).
3. 4-Imidazolone-5-propanoate <=> N-Formimino-L-glutamate. 4-Imidazolone-5-propanoate + H2O <=> N-Formimino-L-glutamate (R02288, EC 3.5.2.7). Catalysed by imidazolonepropionase: amdhd1 (101073852).
4. N-Formimino-L-glutamate <=> N-Formyl-L-glutamate. Reaction R02286. No gene is listed for this step.
5. N-Formyl-L-glutamate <=> L-Glutamate. Reaction R00525. No gene is listed for this step.
Alternative to steps 4-5: N-Formimino-L-glutamate <=> L-Glutamate. 5-Formiminotetrahydrofolate + L-Glutamate <=> Tetrahydrofolate + N-Formimino-L-glutamate (R02287, EC 2.1.2.5). Catalysed by glutamate formiminotransferase / formiminotetrahydrofolate cyclodeaminase: ftcd (101063507).

Glycine cleavage system (module M00621, complete in this genome):
1. Glycine + Lipoylprotein <=> [Protein]-S8-aminomethyldihydrolipoyllysine + CO2 (R03425, EC 1.4.4.2). Catalysed by glycine cleavage system P protein (glycine dehydrogenase): gldc (101068418).
2. [Protein]-S8-aminomethyldihydrolipoyllysine + Tetrahydrofolate <=> Dihydrolipoylprotein + 5,10-Methylenetetrahydrofolate + Ammonia (R04125, EC 2.1.2.10). Catalysed by glycine cleavage system T protein (aminomethyltransferase): amt (101067904).
3. Dihydrolipoylprotein <=> Lipoylprotein. Dihydrolipoylprotein + NAD+ <=> Lipoylprotein + NADH + H+ (R03815, EC 1.8.1.4). Catalysed by dihydrolipoyl dehydrogenase: dld.
4. From the substrate of step 2: Glycine + Tetrahydrofolate <=> Ammonia + 5,10-Methylenetetrahydrofolate. Glycine + Tetrahydrofolate + NAD+ <=> 5,10-Methylenetetrahydrofolate + Ammonia + CO2 + NADH + H+ (R01221, EC 1.4.1.27). Catalysed by glycine cleavage system P protein (glycine dehydrogenase): gldc; dihydrolipoyl dehydrogenase: dld; glycine cleavage system T protein (aminomethyltransferase): amt; glycine cleavage system H protein: 101073449, gcshb (101076740).

Galactose degradation, Leloir pathway, galactose => alpha-D-glucose-1P (module M00632, complete in this genome):
1. D-Galactose <=> alpha-D-Galactose (R10619, EC 5.1.3.3). Catalysed by aldose 1-epimerase: 101079640, 105419399.
2. alpha-D-Galactose <=> alpha-D-Galactose 1-phosphate. ATP + alpha-D-Galactose <=> ADP + alpha-D-Galactose 1-phosphate (R01092, EC 2.7.1.6). Catalysed by galactokinase: galk1 (101062137).
3. alpha-D-Galactose 1-phosphate + UDP-glucose <=> UDP-alpha-D-galactose + D-Glucose 1-phosphate. UDP-glucose + alpha-D-Galactose 1-phosphate <=> D-Glucose 1-phosphate + UDP-alpha-D-galactose (R00955, EC 2.7.7.12). Catalysed by UDPglucose--hexose-1-phosphate uridylyltransferase: galt (101064062).
4. UDP-alpha-D-galactose <=> UDP-glucose. UDP-glucose <=> UDP-alpha-D-galactose (R00291, EC 5.1.3.2). Catalysed by UDP-glucose 4-epimerase: gale (101076400).

Sulfoglycolipids biosynthesis, ceramide/1-alkyl-2-acylglycerol => sulfatide/seminolipid (module M00067, complete in this genome):
1. N-Acylsphingosine <=> Galactosylceramide. UDP-alpha-D-galactose + N-Acylsphingosine <=> UDP + Galactosylceramide (R01500, EC 2.4.1.47). Catalysed by ceramide galactosyltransferase: ugt8 (101064956).
2. Galactosylceramide <=> Sulfatide. 3'-Phosphoadenylyl sulfate + Galactosylceramide <=> Adenosine 3',5'-bisphosphate + Sulfatide (R04017, EC 2.8.2.11). Catalysed by galactosylceramide sulfotransferase: gal3st1a (101078195), gal3st1b (101078688).
3. New starting compound: 1-Alkyl-2-acylglycerol <=> Galactosyl-1-alkyl-2-acylglycerol. 1-Alkyl-2-acylglycerol + UDP-alpha-D-galactose <=> Galactosyl-1-alkyl-2-acylglycerol + UDP (R10804, EC 2.4.1.47). Catalysed by ceramide galactosyltransferase: ugt8.
4. Galactosyl-1-alkyl-2-acylglycerol <=> Seminolipid. 3'-Phosphoadenylyl sulfate + Galactosyl-1-alkyl-2-acylglycerol <=> Adenosine 3',5'-bisphosphate + Seminolipid (R10805, EC 2.8.2.11). Catalysed by galactosylceramide sulfotransferase: gal3st1a, gal3st1b.

Dermatan sulfate degradation (module M00076, complete in this genome):
1. Dermatan sulfate <=> (GalNAc)2 (GlcA)1 (LIdoA)1 (S)3. Reaction R07820. No gene is listed for this step.
2. (GalNAc)2 (GlcA)1 (LIdoA)1 (S)3 <=> (GalNAc)2 (GlcA)1 (LIdoA)1 (S)2. G13041 + H2O <=> G13042 + Sulfate (R07821, EC 3.1.6.13). Catalysed by iduronate 2-sulfatase: ids, 115252486.
3. (GalNAc)2 (GlcA)1 (LIdoA)1 (S)2 <=> (GalNAc)2 (GlcA)1 (S)2. G13042 + H2O <=> G12336 + L-Iduronic acid (R07822, EC 3.2.1.76). Catalysed by L-iduronidase: idua.
4. (GalNAc)2 (GlcA)1 (S)2 <=> (GalNAc)2 (GlcA)1 (S)1. G12336 + H2O <=> G13043 + Sulfate (R07823, EC 3.1.6.12). Catalysed by arylsulfatase B: arsb (101061832).
5. (GalNAc)2 (GlcA)1 (S)1 <=> DWA-2. G13043 + H2O <=> DWA-2 + N-Acetylgalactosamine (R07824, EC 3.2.1.35). Catalysed by hyaluronoglucosaminidase: hyal3 (101068133), 101069958, spam1 (101071886), hyal4 (101072113), hyal2b (101072276), hyal6 (101072329), hyal1 (101074427), hyal2a (101074654).

Fatty acid biosynthesis, initiation (module M00082, complete in this genome):
1. Acetyl-CoA <=> Malonyl-CoA. ATP + Acetyl-CoA + HCO3- <=> ADP + Orthophosphate + Malonyl-CoA (R00742, EC 6.4.1.2). Catalysed by acetyl-CoA carboxylase / biotin carboxylase 2: acacb (101077743); acetyl-CoA carboxylase / biotin carboxylase 1: acaca (101061739).
2. Malonyl-CoA <=> Malonyl-[acyl-carrier protein]. Malonyl-CoA + Acyl-carrier protein <=> CoA + Malonyl-[acyl-carrier protein] (R01626, EC 2.3.1.39, 2.3.1.85). Catalysed by [acyl-carrier-protein] S-malonyltransferase: mcat (101074812); fatty acid synthase, animal type: fasn.
3. From the substrate of step 1: Acetyl-CoA <=> Acetyl-[acyl-carrier protein]. Acetyl-CoA + Acyl-carrier protein <=> CoA + Acetyl-[acyl-carrier protein] (R01624, EC 2.3.1.85). Catalysed by fatty acid synthase, animal type: fasn.
4. Acetyl-[acyl-carrier protein] + Malonyl-[acyl-carrier protein] <=> Acetoacetyl-[acp]. Reaction R04355 (fasn, 101075383, 115248098), as in step 1 of module M00083.

Triacylglycerol biosynthesis (module M00089, complete in this genome):
1. sn-Glycerol 3-phosphate <=> 1-Acyl-sn-glycerol 3-phosphate. sn-Glycerol 3-phosphate + Acyl-CoA <=> 1-Acyl-sn-glycerol 3-phosphate + CoA (R00851, EC 2.3.1.15). Catalysed by glycerol-3-phosphate O-acyltransferase 1/2: gpam (101063042), gpat2 (101079624); glycerol-3-phosphate O-acyltransferase 3/4: gpat4 (101063608), agpat9l (101064137), gpat3 (101077329).
2. 1-Acyl-sn-glycerol 3-phosphate <=> Phosphatidate. Phosphatidate + CoA <=> 1-Acyl-sn-glycerol 3-phosphate + Acyl-CoA (R02241, EC 2.3.1.51). Catalysed by lysophosphatidate acyltransferase: agpat2 (101079283); lysocardiolipin and lysophospholipid acyltransferase: lclat1 (101078144); lysophospholipid acyltransferase 1/2: mboat2a (101064614), mboat1 (101079439); lysophosphatidic acid acyltransferase / lysophosphatidylinositol acyltransferase: agpat3 (101067599), 101074400, 115249554; lysophosphatidiate acyltransferase: agpat5 (101070275).
3. Phosphatidate <=> 1,2-Diacyl-sn-glycerol. Phosphatidate + H2O <=> 1,2-Diacyl-sn-glycerol + Orthophosphate (R02239, EC 3.1.3.4). Catalysed by phospholipid phosphatase: 101065874, 101066162, plpp2b (101070467), 101070779, plpp3 (101075847), ppap2d (101077623), plpp1a (101079363); phosphatidate phosphatase LPIN: 101063325, lpin1a (101064440), lpin1b (101072572), lpin2 (101076308), 101078839.
4. 1,2-Diacyl-sn-glycerol <=> Triacylglycerol. Triacylglycerol + CoA <=> 1,2-Diacyl-sn-glycerol + Acyl-CoA (R02251, EC 2.3.1.20). Catalysed by diacylglycerol O-acyltransferase 1: dgat1b (101072465), dgat1a (101079602); diacylglycerol O-acyltransferase 2: mogat3b (101071223), dgat2 (101079383).

UDP-GlcNAc biosynthesis, eukaryotes, Fru-6P => UDP-GlcNAc (module M00892, complete in this genome):
1. D-Fructose 6-phosphate <=> D-Glucosamine 6-phosphate. L-Glutamine + D-Fructose 6-phosphate <=> L-Glutamate + D-Glucosamine 6-phosphate (R00768, EC 2.6.1.16). Catalysed by glutamine---fructose-6-phosphate transaminase (isomerizing): gfpt1 (101071849), gfpt2 (101078323).
2. D-Glucosamine 6-phosphate <=> N-Acetyl-D-glucosamine 6-phosphate. Acetyl-CoA + D-Glucosamine 6-phosphate <=> CoA + N-Acetyl-D-glucosamine 6-phosphate (R02058, EC 2.3.1.4). Catalysed by glucosamine-phosphate N-acetyltransferase: gnpnat1 (101061195).
3. N-Acetyl-D-glucosamine 6-phosphate <=> N-Acetyl-alpha-D-glucosamine 1-phosphate (R08193, EC 5.4.2.3). Catalysed by phosphoacetylglucosamine mutase: pgm3 (101072349).
4. N-Acetyl-alpha-D-glucosamine 1-phosphate <=> UDP-N-acetyl-alpha-D-glucosamine. UTP + N-Acetyl-alpha-D-glucosamine 1-phosphate <=> Diphosphate + UDP-N-acetyl-alpha-D-glucosamine (R00416, EC 2.7.7.23). Catalysed by UDP-N-acetylglucosamine/UDP-N-acetylgalactosamine diphosphorylase: uap1l1 (101067772), uap1 (101075041).

Proline metabolism (module M00972, complete in this genome):
1. L-Ornithine <=> L-Glutamate 5-semialdehyde. L-Ornithine + 2-Oxoglutarate <=> L-Glutamate 5-semialdehyde + L-Glutamate (R00667, EC 2.6.1.13). Catalysed by ornithine--oxo-acid transaminase: oat (101078588).
2. L-Glutamate 5-semialdehyde <=> (S)-1-Pyrroline-5-carboxylate. L-Glutamate 5-semialdehyde <=> (S)-1-Pyrroline-5-carboxylate + H2O (R03314). Non-enzymatic.
